mycolyl-arabinogalactan-peptidoglycan complex biosynthesis in Nostoc punctiforme
Subsystem of Nostoc-punctiforme (paromita98/RECONSTRUCTION-OF-GENOME-SCALE-METABOLIC-MODEL), a genome-scale metabolic model of Nostoc punctiforme. It holds 4 reactions and 4 genes.

reaction | equation | compartment | EC | gene rule | PMID
UDPglucose 4-epimerase | UDP-glucose <=> UDP-galactose | cytosol | 5.1.3.2 | NC_010628_1_280302_281279 or NC_010628_1_5201821_5200844 or NC_010628_1_6013215_6014171 | -
UDP-D-galactopyranose furanomutase | UDP-galactose <=> UDP-D-galacto-1,4-furanose | cytosol | 5.4.99.9 | NC_010628_1_276419_277495 | -
UDP-N-acetyl-D-glucosamine 4-epimerase | UDP-N-acetylglucosamine <=> UDP-N-acetyl-D-galactosamine | cytosol | 5.1.3.2 | NC_010628_1_280302_281279 or NC_010628_1_5201821_5200844 or NC_010628_1_6013215_6014171 | -
dTDPglucose 4-epimerase | dTDPglucose <=> dTDP-galactose | cytosol | 5.1.3.2 | NC_010628_1_280302_281279 or NC_010628_1_5201821_5200844 or NC_010628_1_6013215_6014171 | -

Genes: NC_010628_1_280302_281279, NC_010628_1_5201821_5200844, NC_010628_1_6013215_6014171, NC_010628_1_276419_277495